Chlorocyclohexane and chlorobenzene degradation in Bacillus cereus (strain Q1)
Subsystem of Path2Models BMID000000140818, a genome-scale metabolic model of Bacillus cereus (strain Q1). It holds 3 reactions and 17 genes.
The model assigns no subsystems; reactions are grouped by the KEGG pathway of their KEGG reaction, so a group may be only a fragment of its pathway. Arrows are two-way because the pipeline did not curate directions.

reaction | equation | compartment | EC | gene rule | PMID
Chloroacetic acid halidohydrolase | H(+) + glycolate + Cl(-) <-> chloroacetate + H2O | intracellular | 3.8.1.10, 3.8.1.2, 3.8.1.3, 3.8.1.9 | BCQ_3146 or BCQ_5249 or MetaCyc_GJ7M_365_MONOMER or MetaCyc_GJ7M_2145_MONOMER or MetaCyc_GJ7M_2337_MONOMER or MetaCyc_GJ7M_2562_MONOMER or MetaCyc_GJ7M_3133_MONOMER or MetaCyc_GJ7M_3655_MONOMER or MetaCyc_GJ7M_3752_MONOMER or MetaCyc_GJ7M_3830_MONOMER or MetaCyc_GJ7M_3978_MONOMER or MetaCyc_GJ7M_4589_MONOMER or MetaCyc_GJ7M_5224_MONOMER or MetaCyc_GJ7M_5225_MONOMER or MetaCyc_GJ7M_5236_MONOMER | -
4-carboxymethylenebut-2-en-4-olide lactonohydrolase | H2O + trans-dienelactone <-> H(+) + maleylacetate | intracellular | 3.1.1.45 | MetaCyc_GJ7M_1729_MONOMER or MetaCyc_GJ7M_2960_MONOMER | -
4-Carboxymethylenebut-2-en-4-olide lactonohydrolase | H2O + 4-carboxylatomethylenebut-2-en-4-olide <-> H(+) + maleylacetate | intracellular | 3.1.1.45 | MetaCyc_GJ7M_1729_MONOMER or MetaCyc_GJ7M_2960_MONOMER | -

Genes: BCQ_3146, BCQ_5249, MetaCyc_GJ7M_365_MONOMER, MetaCyc_GJ7M_2145_MONOMER, MetaCyc_GJ7M_2337_MONOMER, MetaCyc_GJ7M_2562_MONOMER, MetaCyc_GJ7M_3133_MONOMER, MetaCyc_GJ7M_3655_MONOMER, MetaCyc_GJ7M_3752_MONOMER, MetaCyc_GJ7M_3830_MONOMER, MetaCyc_GJ7M_3978_MONOMER, MetaCyc_GJ7M_4589_MONOMER, MetaCyc_GJ7M_5224_MONOMER, MetaCyc_GJ7M_5225_MONOMER, MetaCyc_GJ7M_5236_MONOMER, MetaCyc_GJ7M_1729_MONOMER, MetaCyc_GJ7M_2960_MONOMER